modelKMX_EST (edkerk/pcSecYeastSpecies): Reactions with no subsystem (part 56 of 107)
Organism: an organism or community that the file does not name
17129 reactions and 738 genes.

reaction | equation | compartment | EC | gene rule | PMID
r_KLMA_20483_subunit_degradation | 470 ATP + 470 H2O + KLMA 20483 subunit -> 470 H+ + 470 ADP + 470 phosphate + 30 L-glycine + 27 L-serine + 26 L-glutamate + 6 L-glutamine + 20 L-aspartate + 37 L-alanine + 16 L-asparagine + 13 L-arginine + 16 L-threonine + 2 L-cysteine + 4 L-tryptophan + 7 L-methionine + 42 L-leucine + 29 L-valine + 23 L-isoleucine + 23 L-lysine + 22 L-proline + 6 L-histidine + 9 L-phenylalanine + 5 L-tyrosine | cytoplasm | - | - | -
KLMA_20485 signal peptide recognition | KLMA 20485 peptide -> KLMA 20485 translocate 1 | cytoplasm | - | - | -
KLMA_20485 signal peptide recognition | KLMA 20485 translocate 1 -> KLMA 20485 translocate 2 | cytoplasm | - | - | -
Biding of KLMA_20485-SRPC-SRC to the translocator SEC61C SRCPC and SRC dissociation | 2 H2O + 2 GTP + KLMA 20485 translocate 2 -> H+ + 2 phosphate + 2 GDP + KLMA 20485 translocate 3 | cytoplasm | - | - | -
Biding of KLMA_20485-SRPC-SRC to the translocator SEC61C alternative SRCPC and SRC dissociation | 2 H2O + 2 GTP + KLMA 20485 translocate 2 -> H+ + 2 phosphate + 2 GDP + KLMA 20485 translocate 3 | cytoplasm | - | - | -
KLMA_20490 signal peptide recognition | KLMA 20490 peptide -> KLMA 20490 translocate 1 | cytoplasm | - | - | -
KLMA_20490 signal peptide recognition | KLMA 20490 translocate 1 -> KLMA 20490 translocate 2 | cytoplasm | - | - | -
Biding of KLMA_20490-SRPC-SRC to the translocator SEC61C SRCPC and SRC dissociation | 2 H2O + 2 GTP + KLMA 20490 translocate 2 -> H+ + 2 phosphate + 2 GDP + KLMA 20490 translocate 3 | cytoplasm | - | - | -
Biding of KLMA_20490-SRPC-SRC to the translocator SEC61C alternative SRCPC and SRC dissociation | 2 H2O + 2 GTP + KLMA 20490 translocate 2 -> H+ + 2 phosphate + 2 GDP + KLMA 20490 translocate 3 | cytoplasm | - | - | -
KLMA_20493 folding into c | KLMA 20493 peptide -> KLMA 20493 folding | cytoplasm | - | - | -
KLMA_20493 Misfolding | KLMA 20493 folding -> KLMA 20493 misfolding | cytoplasm | - | - | -
KLMA_20493 Misfolding | KLMA 20493 misfolding -> KLMA 20493 subunit | cytoplasm | - | - | -
r_KLMA_20493_subunit_degradation | 773 ATP + 773 H2O + KLMA 20493 subunit -> 773 H+ + 773 ADP + 773 phosphate + 30 L-glycine + 35 L-serine + 54 L-glutamate + 18 L-glutamine + 29 L-aspartate + 35 L-alanine + 37 L-asparagine + 23 L-arginine + 37 L-threonine + 9 L-cysteine + 4 L-tryptophan + 8 L-methionine + 60 L-leucine + 32 L-valine + 49 L-isoleucine + 45 L-lysine + 31 L-proline + 14 L-histidine + 23 L-phenylalanine + 23 L-tyrosine | cytoplasm | - | - | -
KLMA_20505_Post_translation_PSTA_sec_RAC_complex | KLMA 20505 peptide -> KLMA 20505 translocate 1 | cytoplasm | - | - | -
KLMA_20505_Post_translation_PSTA_sec_Ssa1_Ydj1_Snl1_complex | ATP + H2O + KLMA 20505 translocate 1 -> H+ + ADP + phosphate + KLMA 20505 translocate 2 | cytoplasm | - | - | -
KLMA_20505_Post_translation_PSTA_sec_SEC61SEC63C_complex | KLMA 20505 translocate 2 -> KLMA 20505 translocate 3 | cytoplasm | - | - | -
KLMA_20544_Post_translation_PSTA_sec_RAC_complex | KLMA 20544 peptide -> KLMA 20544 translocate 1 | cytoplasm | - | - | -
KLMA_20544_Post_translation_PSTA_sec_Ssa1_Ydj1_Snl1_complex | ATP + H2O + KLMA 20544 translocate 1 -> H+ + ADP + phosphate + KLMA 20544 translocate 2 | cytoplasm | - | - | -
KLMA_20544_Post_translation_PSTA_sec_SEC61SEC63C_complex | KLMA 20544 translocate 2 -> KLMA 20544 translocate 3 | cytoplasm | - | - | -
KLMA_20551 signal peptide recognition | KLMA 20551 peptide -> KLMA 20551 translocate 1 | cytoplasm | - | - | -
KLMA_20551 signal peptide recognition | KLMA 20551 translocate 1 -> KLMA 20551 translocate 2 | cytoplasm | - | - | -
Biding of KLMA_20551-SRPC-SRC to the translocator SEC61C SRCPC and SRC dissociation | 2 H2O + 2 GTP + KLMA 20551 translocate 2 -> H+ + 2 phosphate + 2 GDP + KLMA 20551 translocate 3 | cytoplasm | - | - | -
Biding of KLMA_20551-SRPC-SRC to the translocator SEC61C alternative SRCPC and SRC dissociation | 2 H2O + 2 GTP + KLMA 20551 translocate 2 -> H+ + 2 phosphate + 2 GDP + KLMA 20551 translocate 3 | cytoplasm | - | - | -
KLMA_20552 folding into c | KLMA 20552 peptide -> KLMA 20552 folding | cytoplasm | - | - | -
KLMA_20552 Misfolding | KLMA 20552 folding -> KLMA 20552 misfolding | cytoplasm | - | - | -
KLMA_20552 Misfolding | KLMA 20552 misfolding -> KLMA 20552 subunit | cytoplasm | - | - | -
r_KLMA_20552_subunit_degradation | 543 ATP + 543 H2O + KLMA 20552 subunit -> 543 H+ + 543 ADP + 543 phosphate + 27 L-glycine + 21 L-serine + 40 L-glutamate + 13 L-glutamine + 37 L-aspartate + 29 L-alanine + 17 L-asparagine + 15 L-arginine + 23 L-threonine + 6 L-cysteine + 5 L-tryptophan + 11 L-methionine + 39 L-leucine + 31 L-valine + 18 L-isoleucine + 21 L-lysine + 17 L-proline + 10 L-histidine + 17 L-phenylalanine + 22 L-tyrosine | cytoplasm | - | - | -
KLMA_20566 folding into c | KLMA 20566 peptide -> KLMA 20566 folding | cytoplasm | - | - | -
KLMA_20566 Misfolding | KLMA 20566 folding -> KLMA 20566 misfolding | cytoplasm | - | - | -
KLMA_20566 Misfolding | KLMA 20566 misfolding -> KLMA 20566 subunit | cytoplasm | - | - | -
r_KLMA_20566_subunit_degradation | 405 ATP + 405 H2O + KLMA 20566 subunit -> 405 H+ + 405 ADP + 405 phosphate + 21 L-glycine + 23 L-serine + 19 L-glutamate + 9 L-glutamine + 23 L-aspartate + 12 L-alanine + 19 L-asparagine + 16 L-arginine + 13 L-threonine + 8 L-cysteine + 7 L-tryptophan + 10 L-methionine + 26 L-leucine + 23 L-valine + 26 L-isoleucine + 19 L-lysine + 9 L-proline + 7 L-histidine + 10 L-phenylalanine + 13 L-tyrosine | cytoplasm | - | - | -
KLMA_20580_Post_translation_PSTA_sec_RAC_complex | KLMA 20580 peptide -> KLMA 20580 translocate 1 | cytoplasm | - | - | -
KLMA_20580_Post_translation_PSTA_sec_Ssa1_Ydj1_Snl1_complex | ATP + H2O + KLMA 20580 translocate 1 -> H+ + ADP + phosphate + KLMA 20580 translocate 2 | cytoplasm | - | - | -
KLMA_20580_Post_translation_PSTA_sec_SEC61SEC63C_complex | KLMA 20580 translocate 2 -> KLMA 20580 translocate 3 | cytoplasm | - | - | -
KLMA_20586_Post_translation_PSTA_sec_RAC_complex | KLMA 20586 peptide -> KLMA 20586 translocate 1 | cytoplasm | - | - | -
KLMA_20586_Post_translation_PSTA_sec_Ssa1_Ydj1_Snl1_complex | ATP + H2O + KLMA 20586 translocate 1 -> H+ + ADP + phosphate + KLMA 20586 translocate 2 | cytoplasm | - | - | -
KLMA_20586_Post_translation_PSTA_sec_SEC61SEC63C_complex | KLMA 20586 translocate 2 -> KLMA 20586 translocate 3 | cytoplasm | - | - | -
KLMA_20587_Post_translation_PSTA_sec_RAC_complex | KLMA 20587 peptide -> KLMA 20587 translocate 1 | cytoplasm | - | - | -
KLMA_20587_Post_translation_PSTA_sec_Ssa1_Ydj1_Snl1_complex | ATP + H2O + KLMA 20587 translocate 1 -> H+ + ADP + phosphate + KLMA 20587 translocate 2 | cytoplasm | - | - | -
KLMA_20587_Post_translation_PSTA_sec_SEC61SEC63C_complex | KLMA 20587 translocate 2 -> KLMA 20587 translocate 3 | cytoplasm | - | - | -
KLMA_20592_Post_translation_PSTA_sec_RAC_complex | KLMA 20592 peptide -> KLMA 20592 translocate 1 | cytoplasm | - | - | -
KLMA_20592_Post_translation_PSTA_sec_Ssa1_Ydj1_Snl1_complex | ATP + H2O + KLMA 20592 translocate 1 -> H+ + ADP + phosphate + KLMA 20592 translocate 2 | cytoplasm | - | - | -
KLMA_20592_Post_translation_PSTA_sec_SEC61SEC63C_complex | KLMA 20592 translocate 2 -> KLMA 20592 translocate 3 | cytoplasm | - | - | -
KLMA_20597 folding into c | KLMA 20597 peptide -> KLMA 20597 folding | cytoplasm | - | - | -
KLMA_20597 Misfolding | KLMA 20597 folding -> KLMA 20597 misfolding | cytoplasm | - | - | -
KLMA_20597 Misfolding | KLMA 20597 misfolding -> KLMA 20597 subunit | cytoplasm | - | - | -
r_KLMA_20597_subunit_degradation | 819 ATP + 819 H2O + KLMA 20597 subunit -> 819 H+ + 819 ADP + 819 phosphate + 37 L-glycine + 46 L-serine + 46 L-glutamate + 12 L-glutamine + 39 L-aspartate + 41 L-alanine + 39 L-asparagine + 19 L-arginine + 29 L-threonine + 7 L-cysteine + 5 L-tryptophan + 19 L-methionine + 50 L-leucine + 52 L-valine + 41 L-isoleucine + 48 L-lysine + 30 L-proline + 13 L-histidine + 31 L-phenylalanine + 27 L-tyrosine | cytoplasm | - | - | -
KLMA_20598 folding into c | KLMA 20598 peptide -> KLMA 20598 folding | cytoplasm | - | - | -
KLMA_20598 Misfolding | KLMA 20598 folding -> KLMA 20598 misfolding | cytoplasm | - | - | -
KLMA_20598 Misfolding | KLMA 20598 misfolding -> KLMA 20598 subunit | cytoplasm | - | - | -
r_KLMA_20598_subunit_degradation | 739 ATP + 739 H2O + KLMA 20598 subunit -> 739 H+ + 739 ADP + 739 phosphate + 35 L-glycine + 45 L-serine + 40 L-glutamate + 17 L-glutamine + 24 L-aspartate + 49 L-alanine + 30 L-asparagine + 20 L-arginine + 25 L-threonine + 8 L-cysteine + L-tryptophan + 19 L-methionine + 45 L-leucine + 47 L-valine + 45 L-isoleucine + 40 L-lysine + 31 L-proline + 14 L-histidine + 17 L-phenylalanine + 18 L-tyrosine | cytoplasm | - | - | -
KLMA_20600 signal peptide recognition | KLMA 20600 peptide -> KLMA 20600 translocate 1 | cytoplasm | - | - | -
KLMA_20600 signal peptide recognition | KLMA 20600 translocate 1 -> KLMA 20600 translocate 2 | cytoplasm | - | - | -
Biding of KLMA_20600-SRPC-SRC to the translocator SEC61C SRCPC and SRC dissociation | 2 H2O + 2 GTP + KLMA 20600 translocate 2 -> H+ + 2 phosphate + 2 GDP + KLMA 20600 translocate 3 | cytoplasm | - | - | -
Biding of KLMA_20600-SRPC-SRC to the translocator SEC61C alternative SRCPC and SRC dissociation | 2 H2O + 2 GTP + KLMA 20600 translocate 2 -> H+ + 2 phosphate + 2 GDP + KLMA 20600 translocate 3 | cytoplasm | - | - | -
KLMA_20604 folding into c | KLMA 20604 peptide -> KLMA 20604 folding | cytoplasm | - | - | -
KLMA_20604 Misfolding | KLMA 20604 folding -> KLMA 20604 misfolding | cytoplasm | - | - | -
KLMA_20604 Misfolding | KLMA 20604 misfolding -> KLMA 20604 subunit | cytoplasm | - | - | -
r_KLMA_20604_subunit_degradation | 313 ATP + 313 H2O + KLMA 20604 subunit -> 313 H+ + 313 ADP + 313 phosphate + 14 L-glycine + 14 L-serine + 21 L-glutamate + 8 L-glutamine + 12 L-aspartate + 19 L-alanine + 14 L-asparagine + 6 L-arginine + 7 L-threonine + 2 L-cysteine + 4 L-tryptophan + 6 L-methionine + 22 L-leucine + 19 L-valine + 9 L-isoleucine + 23 L-lysine + 9 L-proline + 6 L-histidine + 17 L-phenylalanine + 10 L-tyrosine | cytoplasm | - | - | -
KLMA_20612 signal peptide recognition | KLMA 20612 peptide -> KLMA 20612 translocate 1 | cytoplasm | - | - | -
KLMA_20612 signal peptide recognition | KLMA 20612 translocate 1 -> KLMA 20612 translocate 2 | cytoplasm | - | - | -
Biding of KLMA_20612-SRPC-SRC to the translocator SEC61C SRCPC and SRC dissociation | 2 H2O + 2 GTP + KLMA 20612 translocate 2 -> H+ + 2 phosphate + 2 GDP + KLMA 20612 translocate 3 | cytoplasm | - | - | -
Biding of KLMA_20612-SRPC-SRC to the translocator SEC61C alternative SRCPC and SRC dissociation | 2 H2O + 2 GTP + KLMA 20612 translocate 2 -> H+ + 2 phosphate + 2 GDP + KLMA 20612 translocate 3 | cytoplasm | - | - | -
KLMA_20619 folding into c | KLMA 20619 peptide -> KLMA 20619 folding | cytoplasm | - | - | -
KLMA_20619 Misfolding | KLMA 20619 folding -> KLMA 20619 misfolding | cytoplasm | - | - | -
KLMA_20619 Misfolding | KLMA 20619 misfolding -> KLMA 20619 subunit | cytoplasm | - | - | -
r_KLMA_20619_subunit_degradation | 400 ATP + 400 H2O + KLMA 20619 subunit -> 400 H+ + 400 ADP + 400 phosphate + 24 L-glycine + 17 L-serine + 21 L-glutamate + 9 L-glutamine + 15 L-aspartate + 16 L-alanine + 17 L-asparagine + 13 L-arginine + 22 L-threonine + L-cysteine + 7 L-tryptophan + 5 L-methionine + 29 L-leucine + 21 L-valine + 22 L-isoleucine + 21 L-lysine + 22 L-proline + 5 L-histidine + 10 L-phenylalanine + 12 L-tyrosine | cytoplasm | - | - | -
KLMA_20626 signal peptide recognition | KLMA 20626 peptide -> KLMA 20626 translocate 1 | cytoplasm | - | - | -
KLMA_20626 signal peptide recognition | KLMA 20626 translocate 1 -> KLMA 20626 translocate 2 | cytoplasm | - | - | -
Biding of KLMA_20626-SRPC-SRC to the translocator SEC61C SRCPC and SRC dissociation | 2 H2O + 2 GTP + KLMA 20626 translocate 2 -> H+ + 2 phosphate + 2 GDP + KLMA 20626 translocate 3 | cytoplasm | - | - | -
Biding of KLMA_20626-SRPC-SRC to the translocator SEC61C alternative SRCPC and SRC dissociation | 2 H2O + 2 GTP + KLMA 20626 translocate 2 -> H+ + 2 phosphate + 2 GDP + KLMA 20626 translocate 3 | cytoplasm | - | - | -
KLMA_20629 folding into c | KLMA 20629 peptide -> KLMA 20629 folding | cytoplasm | - | - | -
KLMA_20629 Misfolding | KLMA 20629 folding -> KLMA 20629 misfolding | cytoplasm | - | - | -
KLMA_20629 Misfolding | KLMA 20629 misfolding -> KLMA 20629 subunit | cytoplasm | - | - | -
r_KLMA_20629_subunit_degradation | 214 ATP + 214 H2O + KLMA 20629 subunit -> 214 H+ + 214 ADP + 214 phosphate + 16 L-glycine + 9 L-serine + 12 L-glutamate + 6 L-glutamine + 9 L-aspartate + 14 L-alanine + 6 L-asparagine + 5 L-arginine + 7 L-threonine + L-cysteine + 2 L-tryptophan + 6 L-methionine + 15 L-leucine + 13 L-valine + 14 L-isoleucine + 12 L-lysine + 6 L-proline + 5 L-histidine + 5 L-phenylalanine + 3 L-tyrosine | cytoplasm | - | - | -
KLMA_20637 folding into c | KLMA 20637 peptide -> KLMA 20637 folding | cytoplasm | - | - | -
KLMA_20637 Misfolding | KLMA 20637 folding -> KLMA 20637 misfolding | cytoplasm | - | - | -
KLMA_20637 Misfolding | KLMA 20637 misfolding -> KLMA 20637 subunit | cytoplasm | - | - | -
r_KLMA_20637_subunit_degradation | 422 ATP + 422 H2O + KLMA 20637 subunit -> 422 H+ + 422 ADP + 422 phosphate + 28 L-glycine + 32 L-serine + 21 L-glutamate + 6 L-glutamine + 17 L-aspartate + 19 L-alanine + 10 L-asparagine + 8 L-arginine + 20 L-threonine + 11 L-cysteine + 2 L-tryptophan + 7 L-methionine + 34 L-leucine + 24 L-valine + 22 L-isoleucine + 24 L-lysine + 12 L-proline + 9 L-histidine + 7 L-phenylalanine + 13 L-tyrosine | cytoplasm | - | - | -
KLMA_20638_Post_translation_PSTA_sec_RAC_complex | KLMA 20638 peptide -> KLMA 20638 translocate 1 | cytoplasm | - | - | -
KLMA_20638_Post_translation_PSTA_sec_Ssa1_Ydj1_Snl1_complex | ATP + H2O + KLMA 20638 translocate 1 -> H+ + ADP + phosphate + KLMA 20638 translocate 2 | cytoplasm | - | - | -
KLMA_20638_Post_translation_PSTA_sec_SEC61SEC63C_complex | KLMA 20638 translocate 2 -> KLMA 20638 translocate 3 | cytoplasm | - | - | -
KLMA_20643 folding into c | KLMA 20643 peptide -> KLMA 20643 folding | cytoplasm | - | - | -
KLMA_20643 Misfolding | KLMA 20643 folding -> KLMA 20643 misfolding | cytoplasm | - | - | -
KLMA_20643 Misfolding | KLMA 20643 misfolding -> KLMA 20643 subunit | cytoplasm | - | - | -
r_KLMA_20643_subunit_degradation | 611 ATP + 611 H2O + KLMA 20643 subunit -> 611 H+ + 611 ADP + 611 phosphate + 31 L-glycine + 36 L-serine + 34 L-glutamate + 21 L-glutamine + 22 L-aspartate + 39 L-alanine + 29 L-asparagine + 13 L-arginine + 20 L-threonine + 6 L-cysteine + 4 L-tryptophan + 8 L-methionine + 46 L-leucine + 24 L-valine + 32 L-isoleucine + 40 L-lysine + 21 L-proline + 8 L-histidine + 20 L-phenylalanine + 17 L-tyrosine | cytoplasm | - | - | -
KLMA_20644 signal peptide recognition | KLMA 20644 peptide -> KLMA 20644 translocate 1 | cytoplasm | - | - | -
KLMA_20644 signal peptide recognition | KLMA 20644 translocate 1 -> KLMA 20644 translocate 2 | cytoplasm | - | - | -
Biding of KLMA_20644-SRPC-SRC to the translocator SEC61C SRCPC and SRC dissociation | 2 H2O + 2 GTP + KLMA 20644 translocate 2 -> H+ + 2 phosphate + 2 GDP + KLMA 20644 translocate 3 | cytoplasm | - | - | -
Biding of KLMA_20644-SRPC-SRC to the translocator SEC61C alternative SRCPC and SRC dissociation | 2 H2O + 2 GTP + KLMA 20644 translocate 2 -> H+ + 2 phosphate + 2 GDP + KLMA 20644 translocate 3 | cytoplasm | - | - | -
KLMA_20657 signal peptide recognition | KLMA 20657 peptide -> KLMA 20657 translocate 1 | cytoplasm | - | - | -
KLMA_20657 signal peptide recognition | KLMA 20657 translocate 1 -> KLMA 20657 translocate 2 | cytoplasm | - | - | -
Biding of KLMA_20657-SRPC-SRC to the translocator SEC61C SRCPC and SRC dissociation | 2 H2O + 2 GTP + KLMA 20657 translocate 2 -> H+ + 2 phosphate + 2 GDP + KLMA 20657 translocate 3 | cytoplasm | - | - | -
Biding of KLMA_20657-SRPC-SRC to the translocator SEC61C alternative SRCPC and SRC dissociation | 2 H2O + 2 GTP + KLMA 20657 translocate 2 -> H+ + 2 phosphate + 2 GDP + KLMA 20657 translocate 3 | cytoplasm | - | - | -
KLMA_20665 folding into c | KLMA 20665 peptide -> KLMA 20665 folding | cytoplasm | - | - | -
KLMA_20665 Misfolding | KLMA 20665 folding -> KLMA 20665 misfolding | cytoplasm | - | - | -
KLMA_20665 Misfolding | KLMA 20665 misfolding -> KLMA 20665 subunit | cytoplasm | - | - | -
r_KLMA_20665_subunit_degradation | 681 ATP + 681 H2O + KLMA 20665 subunit -> 681 H+ + 681 ADP + 681 phosphate + 29 L-glycine + 46 L-serine + 36 L-glutamate + 13 L-glutamine + 37 L-aspartate + 21 L-alanine + 32 L-asparagine + 33 L-arginine + 25 L-threonine + 8 L-cysteine + 8 L-methionine + 59 L-leucine + 36 L-valine + 35 L-isoleucine + 32 L-lysine + 17 L-proline + 7 L-histidine + 22 L-phenylalanine + 29 L-tyrosine | cytoplasm | - | - | -
KLMA_20672 folding into c | KLMA 20672 peptide -> KLMA 20672 folding | cytoplasm | - | - | -
KLMA_20672 Misfolding | KLMA 20672 folding -> KLMA 20672 misfolding | cytoplasm | - | - | -
KLMA_20672 Misfolding | KLMA 20672 misfolding -> KLMA 20672 subunit | cytoplasm | - | - | -
r_KLMA_20672_subunit_degradation | 653 ATP + 653 H2O + KLMA 20672 subunit -> 653 H+ + 653 ADP + 653 phosphate + 46 L-glycine + 31 L-serine + 30 L-glutamate + 21 L-glutamine + 25 L-aspartate + 40 L-alanine + 25 L-asparagine + 8 L-arginine + 30 L-threonine + 8 L-cysteine + 7 L-tryptophan + 9 L-methionine + 38 L-leucine + 48 L-valine + 32 L-isoleucine + 34 L-lysine + 23 L-proline + 8 L-histidine + 23 L-phenylalanine + 18 L-tyrosine | cytoplasm | - | - | -
KLMA_20679 folding into c | KLMA 20679 peptide -> KLMA 20679 folding | cytoplasm | - | - | -
KLMA_20679 Misfolding | KLMA 20679 folding -> KLMA 20679 misfolding | cytoplasm | - | - | -
KLMA_20679 Misfolding | KLMA 20679 misfolding -> KLMA 20679 subunit | cytoplasm | - | - | -
r_KLMA_20679_subunit_degradation | 1093 ATP + 1093 H2O + KLMA 20679 subunit -> 1093 H+ + 1093 ADP + 1093 phosphate + 38 L-glycine + 91 L-serine + 65 L-glutamate + 22 L-glutamine + 83 L-aspartate + 43 L-alanine + 46 L-asparagine + 37 L-arginine + 55 L-threonine + 4 L-cysteine + 7 L-tryptophan + 17 L-methionine + 61 L-leucine + 44 L-valine + 56 L-isoleucine + 55 L-lysine + 51 L-proline + 22 L-histidine + 23 L-phenylalanine + 22 L-tyrosine | cytoplasm | - | - | -
KLMA_20687 signal peptide recognition | KLMA 20687 peptide -> KLMA 20687 translocate 1 | cytoplasm | - | - | -
KLMA_20687 signal peptide recognition | KLMA 20687 translocate 1 -> KLMA 20687 translocate 2 | cytoplasm | - | - | -
Biding of KLMA_20687-SRPC-SRC to the translocator SEC61C SRCPC and SRC dissociation | 2 H2O + 2 GTP + KLMA 20687 translocate 2 -> H+ + 2 phosphate + 2 GDP + KLMA 20687 translocate 3 | cytoplasm | - | - | -
Biding of KLMA_20687-SRPC-SRC to the translocator SEC61C alternative SRCPC and SRC dissociation | 2 H2O + 2 GTP + KLMA 20687 translocate 2 -> H+ + 2 phosphate + 2 GDP + KLMA 20687 translocate 3 | cytoplasm | - | - | -
KLMA_20690_Post_translation_PSTB_sec_Sgt2_Get4_Get5_complex | KLMA 20690 peptide -> KLMA 20690 translocate 1 | cytoplasm | - | - | -
KLMA_20690_Post_translation_PSTB_sec_Get3_complex | ATP + H2O + KLMA 20690 translocate 1 -> H+ + ADP + phosphate + KLMA 20690 translocate 2 | cytoplasm | - | - | -
KLMA_20691 signal peptide recognition | KLMA 20691 peptide -> KLMA 20691 translocate 1 | cytoplasm | - | - | -
KLMA_20691 signal peptide recognition | KLMA 20691 translocate 1 -> KLMA 20691 translocate 2 | cytoplasm | - | - | -
Biding of KLMA_20691-SRPC-SRC to the translocator SEC61C SRCPC and SRC dissociation | 2 H2O + 2 GTP + KLMA 20691 translocate 2 -> H+ + 2 phosphate + 2 GDP + KLMA 20691 translocate 3 | cytoplasm | - | - | -
Biding of KLMA_20691-SRPC-SRC to the translocator SEC61C alternative SRCPC and SRC dissociation | 2 H2O + 2 GTP + KLMA 20691 translocate 2 -> H+ + 2 phosphate + 2 GDP + KLMA 20691 translocate 3 | cytoplasm | - | - | -
KLMA_20722_Post_translation_PSTA_sec_RAC_complex | KLMA 20722 peptide -> KLMA 20722 translocate 1 | cytoplasm | - | - | -
KLMA_20722_Post_translation_PSTA_sec_Ssa1_Ydj1_Snl1_complex | ATP + H2O + KLMA 20722 translocate 1 -> H+ + ADP + phosphate + KLMA 20722 translocate 2 | cytoplasm | - | - | -
KLMA_20722_Post_translation_PSTA_sec_SEC61SEC63C_complex | KLMA 20722 translocate 2 -> KLMA 20722 translocate 3 | cytoplasm | - | - | -
KLMA_20731 signal peptide recognition | KLMA 20731 peptide -> KLMA 20731 translocate 1 | cytoplasm | - | - | -
KLMA_20731 signal peptide recognition | KLMA 20731 translocate 1 -> KLMA 20731 translocate 2 | cytoplasm | - | - | -
Biding of KLMA_20731-SRPC-SRC to the translocator SEC61C SRCPC and SRC dissociation | 2 H2O + 2 GTP + KLMA 20731 translocate 2 -> H+ + 2 phosphate + 2 GDP + KLMA 20731 translocate 3 | cytoplasm | - | - | -
Biding of KLMA_20731-SRPC-SRC to the translocator SEC61C alternative SRCPC and SRC dissociation | 2 H2O + 2 GTP + KLMA 20731 translocate 2 -> H+ + 2 phosphate + 2 GDP + KLMA 20731 translocate 3 | cytoplasm | - | - | -
KLMA_20734 folding into c | KLMA 20734 peptide -> KLMA 20734 folding | cytoplasm | - | - | -
KLMA_20734 Misfolding | KLMA 20734 folding -> KLMA 20734 misfolding | cytoplasm | - | - | -
KLMA_20734 Misfolding | KLMA 20734 misfolding -> KLMA 20734 subunit | cytoplasm | - | - | -
r_KLMA_20734_subunit_degradation | 1344 ATP + 1344 H2O + KLMA 20734 subunit -> 1344 H+ + 1344 ADP + 1344 phosphate + 55 L-glycine + 97 L-serine + 63 L-glutamate + 40 L-glutamine + 65 L-aspartate + 45 L-alanine + 72 L-asparagine + 29 L-arginine + 55 L-threonine + 6 L-cysteine + 6 L-tryptophan + 14 L-methionine + 120 L-leucine + 58 L-valine + 71 L-isoleucine + 83 L-lysine + 35 L-proline + 19 L-histidine + 56 L-phenylalanine + 46 L-tyrosine | cytoplasm | - | - | -
KLMA_20751_Post_translation_PSTA_sec_RAC_complex | KLMA 20751 peptide -> KLMA 20751 translocate 1 | cytoplasm | - | - | -
KLMA_20751_Post_translation_PSTA_sec_Ssa1_Ydj1_Snl1_complex | ATP + H2O + KLMA 20751 translocate 1 -> H+ + ADP + phosphate + KLMA 20751 translocate 2 | cytoplasm | - | - | -
KLMA_20751_Post_translation_PSTA_sec_SEC61SEC63C_complex | KLMA 20751 translocate 2 -> KLMA 20751 translocate 3 | cytoplasm | - | - | -
KLMA_20752 folding into c | KLMA 20752 peptide -> KLMA 20752 folding | cytoplasm | - | - | -
KLMA_20752 Misfolding | KLMA 20752 folding -> KLMA 20752 misfolding | cytoplasm | - | - | -
KLMA_20752 Misfolding | KLMA 20752 misfolding -> KLMA 20752 subunit | cytoplasm | - | - | -
r_KLMA_20752_subunit_degradation | 416 ATP + 416 H2O + KLMA 20752 subunit -> 416 H+ + 416 ADP + 416 phosphate + 18 L-glycine + 22 L-serine + 21 L-glutamate + 10 L-glutamine + 22 L-aspartate + 21 L-alanine + 14 L-asparagine + 24 L-arginine + 17 L-threonine + 16 L-cysteine + 3 L-tryptophan + 9 L-methionine + 31 L-leucine + 29 L-valine + 16 L-isoleucine + 19 L-lysine + 9 L-proline + 6 L-histidine + 4 L-phenylalanine + 10 L-tyrosine | cytoplasm | - | - | -
KLMA_20753 folding into c | KLMA 20753 peptide -> KLMA 20753 folding | cytoplasm | - | - | -
KLMA_20753 Misfolding | KLMA 20753 folding -> KLMA 20753 misfolding | cytoplasm | - | - | -
KLMA_20753 Misfolding | KLMA 20753 misfolding -> KLMA 20753 subunit | cytoplasm | - | - | -
r_KLMA_20753_subunit_degradation | 341 ATP + 341 H2O + KLMA 20753 subunit -> 341 H+ + 341 ADP + 341 phosphate + 18 L-glycine + 18 L-serine + 17 L-glutamate + 11 L-glutamine + 15 L-aspartate + 12 L-alanine + 13 L-asparagine + 8 L-arginine + 14 L-threonine + 5 L-cysteine + 2 L-tryptophan + 5 L-methionine + 27 L-leucine + 15 L-valine + 18 L-isoleucine + 20 L-lysine + 21 L-proline + 5 L-histidine + 14 L-phenylalanine + 6 L-tyrosine | cytoplasm | - | - | -
KLMA_20766 signal peptide recognition | KLMA 20766 peptide -> KLMA 20766 translocate 1 | cytoplasm | - | - | -
KLMA_20766 signal peptide recognition | KLMA 20766 translocate 1 -> KLMA 20766 translocate 2 | cytoplasm | - | - | -
Biding of KLMA_20766-SRPC-SRC to the translocator SEC61C SRCPC and SRC dissociation | 2 H2O + 2 GTP + KLMA 20766 translocate 2 -> H+ + 2 phosphate + 2 GDP + KLMA 20766 translocate 3 | cytoplasm | - | - | -
Biding of KLMA_20766-SRPC-SRC to the translocator SEC61C alternative SRCPC and SRC dissociation | 2 H2O + 2 GTP + KLMA 20766 translocate 2 -> H+ + 2 phosphate + 2 GDP + KLMA 20766 translocate 3 | cytoplasm | - | - | -
KLMA_20768 folding into c | KLMA 20768 peptide -> KLMA 20768 folding | cytoplasm | - | - | -
KLMA_20768 Misfolding | KLMA 20768 folding -> KLMA 20768 misfolding | cytoplasm | - | - | -
KLMA_20768 Misfolding | KLMA 20768 misfolding -> KLMA 20768 subunit | cytoplasm | - | - | -
r_KLMA_20768_subunit_degradation | 201 ATP + 201 H2O + KLMA 20768 subunit -> 201 H+ + 201 ADP + 201 phosphate + 15 L-glycine + 9 L-serine + 12 L-glutamate + 5 L-glutamine + 9 L-aspartate + 8 L-alanine + 4 L-asparagine + 6 L-arginine + 6 L-threonine + 5 L-cysteine + L-tryptophan + 5 L-methionine + 12 L-leucine + 15 L-valine + 12 L-isoleucine + 15 L-lysine + L-proline + 5 L-histidine + 4 L-phenylalanine + 7 L-tyrosine | cytoplasm | - | - | -
KLMA_20779 signal peptide recognition | KLMA 20779 peptide -> KLMA 20779 translocate 1 | cytoplasm | - | - | -
KLMA_20779 signal peptide recognition | KLMA 20779 translocate 1 -> KLMA 20779 translocate 2 | cytoplasm | - | - | -
Biding of KLMA_20779-SRPC-SRC to the translocator SEC61C SRCPC and SRC dissociation | 2 H2O + 2 GTP + KLMA 20779 translocate 2 -> H+ + 2 phosphate + 2 GDP + KLMA 20779 translocate 3 | cytoplasm | - | - | -
Biding of KLMA_20779-SRPC-SRC to the translocator SEC61C alternative SRCPC and SRC dissociation | 2 H2O + 2 GTP + KLMA 20779 translocate 2 -> H+ + 2 phosphate + 2 GDP + KLMA 20779 translocate 3 | cytoplasm | - | - | -
KLMA_20781 folding into c | KLMA 20781 peptide -> KLMA 20781 folding | cytoplasm | - | - | -
KLMA_20781 Misfolding | KLMA 20781 folding -> KLMA 20781 misfolding | cytoplasm | - | - | -
KLMA_20781 Misfolding | KLMA 20781 misfolding -> KLMA 20781 subunit | cytoplasm | - | - | -
r_KLMA_20781_subunit_degradation | 904 ATP + 904 H2O + KLMA 20781 subunit -> 904 H+ + 904 ADP + 904 phosphate + 65 L-glycine + 40 L-serine + 45 L-glutamate + 26 L-glutamine + 46 L-aspartate + 38 L-alanine + 26 L-asparagine + 29 L-arginine + 42 L-threonine + 9 L-cysteine + 13 L-tryptophan + 14 L-methionine + 62 L-leucine + 48 L-valine + 31 L-isoleucine + 47 L-lysine + 34 L-proline + 21 L-histidine + 35 L-phenylalanine + 26 L-tyrosine | cytoplasm | - | - | -
KLMA_20795 signal peptide recognition | KLMA 20795 peptide -> KLMA 20795 translocate 1 | cytoplasm | - | - | -
KLMA_20795 signal peptide recognition | KLMA 20795 translocate 1 -> KLMA 20795 translocate 2 | cytoplasm | - | - | -
Biding of KLMA_20795-SRPC-SRC to the translocator SEC61C SRCPC and SRC dissociation | 2 H2O + 2 GTP + KLMA 20795 translocate 2 -> H+ + 2 phosphate + 2 GDP + KLMA 20795 translocate 3 | cytoplasm | - | - | -
Biding of KLMA_20795-SRPC-SRC to the translocator SEC61C alternative SRCPC and SRC dissociation | 2 H2O + 2 GTP + KLMA 20795 translocate 2 -> H+ + 2 phosphate + 2 GDP + KLMA 20795 translocate 3 | cytoplasm | - | - | -
KLMA_20796 folding into c | KLMA 20796 peptide -> KLMA 20796 folding | cytoplasm | - | - | -
KLMA_20796 Misfolding | KLMA 20796 folding -> KLMA 20796 misfolding | cytoplasm | - | - | -
KLMA_20796 Misfolding | KLMA 20796 misfolding -> KLMA 20796 subunit | cytoplasm | - | - | -
r_KLMA_20796_subunit_degradation | 413 ATP + 413 H2O + KLMA 20796 subunit -> 413 H+ + 413 ADP + 413 phosphate + 15 L-glycine + 28 L-serine + 19 L-glutamate + 11 L-glutamine + 15 L-aspartate + 17 L-alanine + 36 L-asparagine + 10 L-arginine + 12 L-threonine + 7 L-cysteine + 4 L-tryptophan + 7 L-methionine + 36 L-leucine + 16 L-valine + 20 L-isoleucine + 24 L-lysine + 9 L-proline + 9 L-histidine + 15 L-phenylalanine + 9 L-tyrosine | cytoplasm | - | - | -
KLMA_20798 signal peptide recognition | KLMA 20798 peptide -> KLMA 20798 translocate 1 | cytoplasm | - | - | -
KLMA_20798 signal peptide recognition | KLMA 20798 translocate 1 -> KLMA 20798 translocate 2 | cytoplasm | - | - | -
Biding of KLMA_20798-SRPC-SRC to the translocator SEC61C SRCPC and SRC dissociation | 2 H2O + 2 GTP + KLMA 20798 translocate 2 -> H+ + 2 phosphate + 2 GDP + KLMA 20798 translocate 3 | cytoplasm | - | - | -
Biding of KLMA_20798-SRPC-SRC to the translocator SEC61C alternative SRCPC and SRC dissociation | 2 H2O + 2 GTP + KLMA 20798 translocate 2 -> H+ + 2 phosphate + 2 GDP + KLMA 20798 translocate 3 | cytoplasm | - | - | -
KLMA_20811_Post_translation_PSTA_sec_RAC_complex | KLMA 20811 peptide -> KLMA 20811 translocate 1 | cytoplasm | - | - | -
KLMA_20811_Post_translation_PSTA_sec_Ssa1_Ydj1_Snl1_complex | ATP + H2O + KLMA 20811 translocate 1 -> H+ + ADP + phosphate + KLMA 20811 translocate 2 | cytoplasm | - | - | -
KLMA_20811_Post_translation_PSTA_sec_SEC61SEC63C_complex | KLMA 20811 translocate 2 -> KLMA 20811 translocate 3 | cytoplasm | - | - | -
KLMA_20826 signal peptide recognition | KLMA 20826 peptide -> KLMA 20826 translocate 1 | cytoplasm | - | - | -
KLMA_20826 signal peptide recognition | KLMA 20826 translocate 1 -> KLMA 20826 translocate 2 | cytoplasm | - | - | -
Biding of KLMA_20826-SRPC-SRC to the translocator SEC61C SRCPC and SRC dissociation | 2 H2O + 2 GTP + KLMA 20826 translocate 2 -> H+ + 2 phosphate + 2 GDP + KLMA 20826 translocate 3 | cytoplasm | - | - | -
Biding of KLMA_20826-SRPC-SRC to the translocator SEC61C alternative SRCPC and SRC dissociation | 2 H2O + 2 GTP + KLMA 20826 translocate 2 -> H+ + 2 phosphate + 2 GDP + KLMA 20826 translocate 3 | cytoplasm | - | - | -
KLMA_20827 folding into c | KLMA 20827 peptide -> KLMA 20827 folding | cytoplasm | - | - | -
KLMA_20827 Misfolding | KLMA 20827 folding -> KLMA 20827 misfolding | cytoplasm | - | - | -
KLMA_20827 Misfolding | KLMA 20827 misfolding -> KLMA 20827 subunit | cytoplasm | - | - | -
r_KLMA_20827_subunit_degradation | 724 ATP + 724 H2O + KLMA 20827 subunit -> 724 H+ + 724 ADP + 724 phosphate + 45 L-glycine + 39 L-serine + 42 L-glutamate + 12 L-glutamine + 27 L-aspartate + 30 L-alanine + 27 L-asparagine + 18 L-arginine + 37 L-threonine + 13 L-cysteine + 10 L-tryptophan + 17 L-methionine + 50 L-leucine + 39 L-valine + 27 L-isoleucine + 37 L-lysine + 34 L-proline + 9 L-histidine + 26 L-phenylalanine + 19 L-tyrosine | cytoplasm | - | - | -
KLMA_20829 signal peptide recognition | KLMA 20829 peptide -> KLMA 20829 translocate 1 | cytoplasm | - | - | -
KLMA_20829 signal peptide recognition | KLMA 20829 translocate 1 -> KLMA 20829 translocate 2 | cytoplasm | - | - | -
Biding of KLMA_20829-SRPC-SRC to the translocator SEC61C SRCPC and SRC dissociation | 2 H2O + 2 GTP + KLMA 20829 translocate 2 -> H+ + 2 phosphate + 2 GDP + KLMA 20829 translocate 3 | cytoplasm | - | - | -
Biding of KLMA_20829-SRPC-SRC to the translocator SEC61C alternative SRCPC and SRC dissociation | 2 H2O + 2 GTP + KLMA 20829 translocate 2 -> H+ + 2 phosphate + 2 GDP + KLMA 20829 translocate 3 | cytoplasm | - | - | -
KLMA_20830_Post_translation_PSTA_sec_RAC_complex | KLMA 20830 peptide -> KLMA 20830 translocate 1 | cytoplasm | - | - | -
KLMA_20830_Post_translation_PSTA_sec_Ssa1_Ydj1_Snl1_complex | ATP + H2O + KLMA 20830 translocate 1 -> H+ + ADP + phosphate + KLMA 20830 translocate 2 | cytoplasm | - | - | -
KLMA_20830_Post_translation_PSTA_sec_SEC61SEC63C_complex | KLMA 20830 translocate 2 -> KLMA 20830 translocate 3 | cytoplasm | - | - | -
KLMA_20831 folding into c | KLMA 20831 peptide -> KLMA 20831 folding | cytoplasm | - | - | -
KLMA_20831 Misfolding | KLMA 20831 folding -> KLMA 20831 misfolding | cytoplasm | - | - | -
KLMA_20831 Misfolding | KLMA 20831 misfolding -> KLMA 20831 subunit | cytoplasm | - | - | -
r_KLMA_20831_subunit_degradation | 634 ATP + 634 H2O + KLMA 20831 subunit -> 634 H+ + 634 ADP + 634 phosphate + 34 L-glycine + 28 L-serine + 25 L-glutamate + 16 L-glutamine + 27 L-aspartate + 36 L-alanine + 25 L-asparagine + 14 L-arginine + 24 L-threonine + 12 L-cysteine + 5 L-tryptophan + 21 L-methionine + 48 L-leucine + 27 L-valine + 41 L-isoleucine + 32 L-lysine + 21 L-proline + 14 L-histidine + 22 L-phenylalanine + 17 L-tyrosine | cytoplasm | - | - | -
KLMA_20832 folding into c | KLMA 20832 peptide -> KLMA 20832 folding | cytoplasm | - | - | -
KLMA_20832 Misfolding | KLMA 20832 folding -> KLMA 20832 misfolding | cytoplasm | - | - | -
KLMA_20832 Misfolding | KLMA 20832 misfolding -> KLMA 20832 subunit | cytoplasm | - | - | -
r_KLMA_20832_subunit_degradation | 296 ATP + 296 H2O + KLMA 20832 subunit -> 296 H+ + 296 ADP + 296 phosphate + 18 L-glycine + 12 L-serine + 14 L-glutamate + 5 L-glutamine + 16 L-aspartate + 8 L-alanine + 8 L-asparagine + 7 L-arginine + 23 L-threonine + 4 L-cysteine + 2 L-tryptophan + 6 L-methionine + 26 L-leucine + 15 L-valine + 17 L-isoleucine + 16 L-lysine + 11 L-proline + 6 L-histidine + 11 L-phenylalanine + 4 L-tyrosine | cytoplasm | - | - | -
KLMA_20833 signal peptide recognition | KLMA 20833 peptide -> KLMA 20833 translocate 1 | cytoplasm | - | - | -
KLMA_20833 signal peptide recognition | KLMA 20833 translocate 1 -> KLMA 20833 translocate 2 | cytoplasm | - | - | -
Biding of KLMA_20833-SRPC-SRC to the translocator SEC61C SRCPC and SRC dissociation | 2 H2O + 2 GTP + KLMA 20833 translocate 2 -> H+ + 2 phosphate + 2 GDP + KLMA 20833 translocate 3 | cytoplasm | - | - | -
Biding of KLMA_20833-SRPC-SRC to the translocator SEC61C alternative SRCPC and SRC dissociation | 2 H2O + 2 GTP + KLMA 20833 translocate 2 -> H+ + 2 phosphate + 2 GDP + KLMA 20833 translocate 3 | cytoplasm | - | - | -
KLMA_20834 folding into c | KLMA 20834 peptide -> KLMA 20834 folding | cytoplasm | - | - | -
KLMA_20834 Misfolding | KLMA 20834 folding -> KLMA 20834 misfolding | cytoplasm | - | - | -
KLMA_20834 Misfolding | KLMA 20834 misfolding -> KLMA 20834 subunit | cytoplasm | - | - | -
r_KLMA_20834_subunit_degradation | 718 ATP + 718 H2O + KLMA 20834 subunit -> 718 H+ + 718 ADP + 718 phosphate + 39 L-glycine + 40 L-serine + 35 L-glutamate + 17 L-glutamine + 36 L-aspartate + 34 L-alanine + 19 L-asparagine + 12 L-arginine + 33 L-threonine + 7 L-cysteine + 4 L-tryptophan + 13 L-methionine + 53 L-leucine + 28 L-valine + 46 L-isoleucine + 38 L-lysine + 45 L-proline + 10 L-histidine + 24 L-phenylalanine + 21 L-tyrosine | cytoplasm | - | - | -
KLMA_30001 signal peptide recognition | KLMA 30001 peptide -> KLMA 30001 translocate 1 | cytoplasm | - | - | -
KLMA_30001 signal peptide recognition | KLMA 30001 translocate 1 -> KLMA 30001 translocate 2 | cytoplasm | - | - | -
Biding of KLMA_30001-SRPC-SRC to the translocator SEC61C SRCPC and SRC dissociation | 2 H2O + 2 GTP + KLMA 30001 translocate 2 -> H+ + 2 phosphate + 2 GDP + KLMA 30001 translocate 3 | cytoplasm | - | - | -
Biding of KLMA_30001-SRPC-SRC to the translocator SEC61C alternative SRCPC and SRC dissociation | 2 H2O + 2 GTP + KLMA 30001 translocate 2 -> H+ + 2 phosphate + 2 GDP + KLMA 30001 translocate 3 | cytoplasm | - | - | -
KLMA_30009 folding into c | KLMA 30009 peptide -> KLMA 30009 folding | cytoplasm | - | - | -
KLMA_30009 Misfolding | KLMA 30009 folding -> KLMA 30009 misfolding | cytoplasm | - | - | -
KLMA_30009 Misfolding | KLMA 30009 misfolding -> KLMA 30009 subunit | cytoplasm | - | - | -
r_KLMA_30009_subunit_degradation | 1332 ATP + 1332 H2O + KLMA 30009 subunit -> 1332 H+ + 1332 ADP + 1332 phosphate + 68 L-glycine + 62 L-serine + 82 L-glutamate + 28 L-glutamine + 75 L-aspartate + 49 L-alanine + 58 L-asparagine + 34 L-arginine + 49 L-threonine + 7 L-cysteine + 19 L-tryptophan + 10 L-methionine + 75 L-leucine + 74 L-valine + 54 L-isoleucine + 82 L-lysine + 51 L-proline + 37 L-histidine + 58 L-phenylalanine + 54 L-tyrosine | cytoplasm | - | - | -
KLMA_30010_Post_translation_PSTA_sec_RAC_complex | KLMA 30010 peptide -> KLMA 30010 translocate 1 | cytoplasm | - | - | -
KLMA_30010_Post_translation_PSTA_sec_Ssa1_Ydj1_Snl1_complex | ATP + H2O + KLMA 30010 translocate 1 -> H+ + ADP + phosphate + KLMA 30010 translocate 2 | cytoplasm | - | - | -
KLMA_30010_Post_translation_PSTA_sec_SEC61SEC63C_complex | KLMA 30010 translocate 2 -> KLMA 30010 translocate 3 | cytoplasm | - | - | -
KLMA_30011 folding into c | KLMA 30011 peptide -> KLMA 30011 folding | cytoplasm | - | - | -
KLMA_30011 Misfolding | KLMA 30011 folding -> KLMA 30011 misfolding | cytoplasm | - | - | -
KLMA_30011 Misfolding | KLMA 30011 misfolding -> KLMA 30011 subunit | cytoplasm | - | - | -
r_KLMA_30011_subunit_degradation | 1098 ATP + 1098 H2O + KLMA 30011 subunit -> 1098 H+ + 1098 ADP + 1098 phosphate + 73 L-glycine + 60 L-serine + 66 L-glutamate + 20 L-glutamine + 54 L-aspartate + 55 L-alanine + 48 L-asparagine + 31 L-arginine + 41 L-threonine + 5 L-cysteine + 11 L-tryptophan + 12 L-methionine + 72 L-leucine + 69 L-valine + 45 L-isoleucine + 68 L-lysine + 32 L-proline + 13 L-histidine + 41 L-phenylalanine + 30 L-tyrosine | cytoplasm | - | - | -
KLMA_30016 folding into c | KLMA 30016 peptide -> KLMA 30016 folding | cytoplasm | - | - | -
KLMA_30016 Misfolding | KLMA 30016 folding -> KLMA 30016 misfolding | cytoplasm | - | - | -
KLMA_30016 Misfolding | KLMA 30016 misfolding -> KLMA 30016 subunit | cytoplasm | - | - | -
r_KLMA_30016_subunit_degradation | 401 ATP + 401 H2O + KLMA 30016 subunit -> 401 H+ + 401 ADP + 401 phosphate + 19 L-glycine + 19 L-serine + 19 L-glutamate + 10 L-glutamine + 20 L-aspartate + 22 L-alanine + 19 L-asparagine + 10 L-arginine + 23 L-threonine + L-cysteine + 6 L-tryptophan + 3 L-methionine + 28 L-leucine + 18 L-valine + 25 L-isoleucine + 26 L-lysine + 19 L-proline + 5 L-histidine + 9 L-phenylalanine + 9 L-tyrosine | cytoplasm | - | - | -
KLMA_30017_Post_translation_PSTA_sec_RAC_complex | KLMA 30017 peptide -> KLMA 30017 translocate 1 | cytoplasm | - | - | -
KLMA_30017_Post_translation_PSTA_sec_Ssa1_Ydj1_Snl1_complex | ATP + H2O + KLMA 30017 translocate 1 -> H+ + ADP + phosphate + KLMA 30017 translocate 2 | cytoplasm | - | - | -
KLMA_30017_Post_translation_PSTA_sec_SEC61SEC63C_complex | KLMA 30017 translocate 2 -> KLMA 30017 translocate 3 | cytoplasm | - | - | -